One subsystem of 89152.14 (emmamglass/ProbioticsAndWomensHealth), a genome-scale metabolic model of Peptacetobacter hiranonis: 13 reactions and 10 genes.
The model file names no subsystems; reactions are grouped by the subsystem or pathway that their identifiers have in BiGG, VMH, KEGG or MetaCyc, so a group may be only a fragment of its pathway.
Identifiers like phx:KGNDJEFE_02087 are KEGG genes, often of other species, which seem to stand in for this genome's matching genes.

- 2 Pyruvate + H+ -> ALCTT + CO2 in the cytosol. Acetolactate Synthase (EC 2.2.1.6), encoded by phx:KGNDJEFE_02087 or phx:KGNDJEFE_02084.
- NADPH + H+ + ALCTT <-> NADP + 2,3-Dihydroxy-isovalerate in the cytosol. 2,3-Dihydroxy-3-Methylbutanoate:Nadp+ Oxidoreductase (Isomerizing) (EC 1.1.1.86), encoded by phx:KGNDJEFE_02086.
- 2,3-Dihydroxy-isovalerate -> H2O + 3-Methyl-2-oxobutanoate in the cytosol. 2,3-Dihydroxy-3-methylbutanoate hydro-lyase (EC 4.2.1.9), encoded by phx:KGNDJEFE_02085.
- H2O + 3-Methyl-2-oxobutanoate + 5-10-Methylenetetrahydrofolate <-> 2-Dehydropantoate + Tetrahydrofolate in the cytosol. 3-CH3-2-OXOBUTANOATE-OH-CH3-XFER-RXN (EC 2.1.2.11), encoded by phx:KGNDJEFE_00151.
- Pantetheine + ATP <-> Phosphopantetheine + ADP + H+ in the cytosol. ATP:pantothenate 4'-phosphotransferase (EC 2.7.1.33, 2.7.1.34), encoded by phx:KGNDJEFE_00004.
- Phosphopantetheine + ATP -> Dephospho-CoA + PPi in the cytosol. Pantetheine-Phosphate Adenylyltransferase (EC 2.7.7.3), encoded by phx:KGNDJEFE_00906.
- ATP + Dephospho-CoA -> ADP + CoA + H+ in the cytosol. Dephospho-Coa Kinase (EC 2.7.1.24), encoded by phx:KGNDJEFE_01954.
- N-Pantothenoylcysteine + ATP <-> (R)-4'-Phosphopantothenoyl-L-cysteine + ADP + H+ in the cytosol. ATP:pantothenate 4'-phosphotransferase (EC 2.7.1.33), encoded by phx:KGNDJEFE_00004.
- (R)-4'-Phosphopantothenoyl-L-cysteine + H+ -> CO2 + Phosphopantetheine in the cytosol. N-[(R)-4'-Phosphopantothenoyl]-L-cysteine carboxy-lyase (EC 4.1.1.36), encoded by phx:KGNDJEFE_00865.
- apo-ACP + CoA <-> Adenosine 3-5-bisphosphate + ACP in the cytosol. CoA:apo-[acyl-carrier-protein] pantetheinephosphotransferase (EC 2.7.8.-, 2.7.8.7), encoded by phx:KGNDJEFE_02270.
- H2O [cytosol] + ATP [cytosol] + PAN [extracellular] -> ADP [cytosol] + Phosphate [cytosol] + H+ [cytosol] + PAN [cytosol]. ATP:pantothenate 4-phosphotransferase, no gene assigned.
- PAN + ATP <-> 4-phosphopantothenate + ADP + H+ in the cytosol. ATP:pantothenate 4'-phosphotransferase (EC 2.7.1.33), encoded by phx:KGNDJEFE_00004.
- 4-phosphopantothenate + CTP + L-Cysteine -> PPi + CMP + 2 H+ + (R)-4'-Phosphopantothenoyl-L-cysteine in the cytosol. (R)-4'-Phosphopantothenate:L-Cysteine Ligase (EC 6.3.2.5), encoded by phx:KGNDJEFE_00865.

Genes: phx:KGNDJEFE_02087, phx:KGNDJEFE_02084, phx:KGNDJEFE_00906, phx:KGNDJEFE_00004, phx:KGNDJEFE_02270, phx:KGNDJEFE_01954, phx:KGNDJEFE_02085, phx:KGNDJEFE_02086, phx:KGNDJEFE_00151, phx:KGNDJEFE_00865

Subsystem: Pantothenate and CoA biosynthesis